Lactobacillus backii strain TMW 1.2002 (Tjmoutinho/Lactobacillus): Retinol metabolism
Organism: Loigolactobacillus backii
4 reactions and 4 genes.
The model file names no subsystems; reactions are grouped by the subsystem or pathway that their identifiers have in BiGG, VMH, KEGG or MetaCyc, so a group may be only a fragment of its pathway.

1. Palmitoyl-CoA:retinol O-acyltransferase, EC 2.3.1.76
   Palmitoyl-CoA + Retinol ⇌ CoA + Retinol palmitate  (cytosol)
   Genes: 375175_._23_._peg_._1210

2. Acyl-CoA:retinol O-acyltransferase, EC 2.3.1.76
   Retinol + Acyl-CoA ⇌ CoA + H+ + Retinyl ester  (cytosol)
   Genes: 375175_._23_._peg_._1210

3. Retinol:NAD+ oxidoreductase, EC 1.1.1.1, 1.1.1.105
   NAD + Retinol ⇌ NADH + H+ + Retinal  (cytosol)
   Genes: 375175_._23_._peg_._1508 or 375175_._23_._peg_._1982 or 375175_._23_._peg_._2253

4. Palmitoyl-CoA:retinol O-acyltransferase, EC 2.3.1.76
   Palmitoyl-CoA + 11-cis-Retinol ⇌ CoA + 11-cis-Retinyl palmitate  (cytosol)
   Genes: 375175_._23_._peg_._1210